succinate to cytochrome bd oxidase electron transfer in an organism or community that the file does not name
Subsystem of GCA_025148125.1 (dienerlab/2026_strain_course), a genome-scale metabolic model of an organism or community that the file does not name. It holds 7 reactions.

- Fumarate + Menaquinol 8 → Succinate + Menaquinone 8 in the cytosol. fumarate reductase (EC 1.3.5.1), no gene assigned.
- Succinate + Ubiquinone-8 → Fumarate + Ubiquinol-8 in the cytosol. fumarate reductase complex (i.e. FRD, involved in anaerobic respiration, repressed in aerobic respiration) (EC 1.3.5.1), no gene assigned.
- Fumarate + 2-Demethylmenaquinol 8 → Succinate + 2-Demethylmenaquinone 8 in the cytosol. fumarate reductase (EC 1.3.5.1), no gene assigned.
- Succinate + Ubiquinone-6 → Fumarate + Ubiquinol-6 in the cytosol. Succinic dehydrogenase (EC 1.3.5.1), no gene assigned.
- Fumarate + Menaquinol6 → Succinate + Menaquinone6 in the cytosol. fumarate reductase (EC 1.3.5.1), no gene assigned.
- Fumarate [cytosol] + mql7 [extracellular space] ⇌ Succinate [cytosol] + Menaquinone 7 [extracellular space]. succinate dehydrogenase (menaquinol 7:0 proton) (EC 1.3.5.1), no gene assigned.
- Fumarate [cytosol] + methymenaquinol 7 [extracellular space] → Succinate [cytosol] + methylmenaquinone 7 [extracellular space]. succinate dehydrogenase (methylmenaquinol 7: 0proton) (EC 1.3.5.1), no gene assigned.